Generated by homology with MetaCyc database (JunGeng/Microbiota-D3): formaldehyde assimilation II (assimilatory RuMP Cycle)
Organism: Bifidobacterium catenulatum DSM 16992 = JCM 1194 = LMG 11043
5 reactions and 4 genes.

reaction | equation | compartment | EC | gene rule | PMID
fructose-bisphosphate aldolase;fructose-1,6-bisphosphate aldolase;D-fructose-1,6-bisphosphate D-glyceraldehyde-3-phosphate-lyase (glycerone-phosphate-forming);fructose bisphosphate aldolase;D-fructose 1,6-bisphosphate aldolase | beta-D-fructose 1,6-bisphosphate ⇌ glycerone phosphate + D-glyceraldehyde 3-phosphate | system | 4.1.2.13 | fbaA | -
transketolase;D-fructose 6-phosphate:D-glyceraldehyde-3-phosphate glycolaldehydetransferase | D-erythrose 4-phosphate + D-xylulose 5-phosphate ⇌ beta-D-fructofuranose 6-phosphate + D-glyceraldehyde 3-phosphate | system | 2.2.1.1 | tkt | -
transketolase;sedoheptulose-7-phosphate:D-glyceraldehyde-3-phosphate glycoaldehyde transferase | Sedoheptulose7-phosphate + D-glyceraldehyde 3-phosphate ⇌ ribose-5-phosphate + D-xylulose 5-phosphate | system | 2.2.1.1 | tkt | -
ribose-5-phosphate isomerase;ribose-5-phosphate isomerase A;ribose 5-phosphate isomerase | ribose-5-phosphate ⇌ D-ribulose 5-phosphate | system | 5.3.1.6 | rpiA | -
ribulose-phosphate 3-epimerase;ribulose phosphate 3-epimerase;pentose-5-phosphate 3-epimerase | D-ribulose 5-phosphate ⇌ D-xylulose 5-phosphate | system | 5.1.3.1 | rpe | -